Starch and sucrose metabolism in Meiothermus silvanus DSM 9946
Subsystem of EMBL GEMs Meiothermus silvanus DSM 9946, a genome-scale metabolic model of Meiothermus silvanus DSM 9946. It holds 3 reactions and 5 genes.
The model file names no subsystems; reactions are grouped by the subsystem or pathway that their identifiers have in BiGG, VMH, KEGG or MetaCyc, so a group may be only a fragment of its pathway.

reaction | equation | compartment | EC | gene rule | PMID
BGLA: Beta-glucosidase | H2O + Cellobiose => 2 D-Glucose | cytosol | 3.2.1.74 | WP_013157197.1 or WP_083771630.1 | -
MALT: Alpha glucosidase | H2O + Maltose => 2 D-Glucose | cytosol | 3.2.1.20 | WP_013157279.1 or WP_013157335.1 or WP_013157928.1 | -
MPL: Maltose phosphorylase | Maltose + Phosphate => D-Glucose + Beta D Glucose 1 phosphate | cytosol | 2.4.1.8 | - | -